One subsystem of Model Exported from COBRA Toolbox (emilpaulitz/PCM), a genome-scale metabolic model of an organism or community that the file does not name: 8 reactions and 60 genes (part 7 of 7).

- Oxidized ferredoxin + Photon + Reduced plastocyanin => Reduced ferredoxin + Oxidized plastocyanin in the chloroplast. photosystem I (EC 1.97.1.12), encoded by (ATTul_0_CG10290 and ATTul_0_CG10380 and ATTul_0_1G17210 and ATTul_0_1G37170 and ATTul_0_1G38110 and ATTul_0_1G51040 and ATTul_0_2G45570 and ATTul_0_3G25220 and ATTul_0_4G13170 and ATTul_0_4G20280 and ATTul_0_4G36330 and ATTul_0_5G62220 and AtCg00510 and AtCg00630 and AtCg01060) or (ATTul_0_CG10280 and ATTul_0_CG10390 and ATTul_0_1G17210 and ATTul_0_1G37170 and ATTul_0_1G38110 and ATTul_0_1G51040 and ATTul_0_2G45570 and ATTul_0_3G25220 and ATTul_0_4G13170 and ATTul_0_4G20280 and ATTul_0_4G36330 and ATTul_0_5G62220 and AtCg00510 and AtCg00630 and AtCg01060) or (ATTul_0_CG10210 and ATTul_0_CG10380 and ATTul_0_1G17210 and ATTul_0_1G37170 and ATTul_0_1G38110 and ATTul_0_1G51040 and ATTul_0_2G45570 and ATTul_0_3G25220 and ATTul_0_4G13170 and ATTul_0_4G20280 and ATTul_0_4G36330 and ATTul_0_5G62220 and AtCg00510 and AtCg00630 and AtCg01060) or (ATTul_0_CG10200 and ATTul_0_CG10390 and ATTul_0_1G17210 and ATTul_0_1G37170 and ATTul_0_1G38110 and ATTul_0_1G51040 and ATTul_0_2G45570 and ATTul_0_3G25220 and ATTul_0_4G13170 and ATTul_0_4G20280 and ATTul_0_4G36330 and ATTul_0_5G62220 and AtCg00510 and AtCg00630 and AtCg01060) or (ATTul_0_CG10280 and ATTul_0_CG10290 and ATTul_0_1G17210 and ATTul_0_1G37170 and ATTul_0_1G38110 and ATTul_0_1G51040 and ATTul_0_2G45570 and ATTul_0_3G25220 and ATTul_0_4G13170 and ATTul_0_4G20280 and ATTul_0_4G36330 and ATTul_0_5G62220 and AtCg00510 and AtCg00630 and AtCg01060) or (ATTul_0_CG10210 and ATTul_0_CG10280 and ATTul_0_1G17210 and ATTul_0_1G37170 and ATTul_0_1G38110 and ATTul_0_1G51040 and ATTul_0_2G45570 and ATTul_0_3G25220 and ATTul_0_4G13170 and ATTul_0_4G20280 and ATTul_0_4G36330 and ATTul_0_5G62220 and AtCg00510 and AtCg00630 and AtCg01060) or (ATTul_0_CG10200 and ATTul_0_CG10290 and ATTul_0_1G17210 and ATTul_0_1G37170 and ATTul_0_1G38110 and ATTul_0_1G51040 and ATTul_0_2G45570 and ATTul_0_3G25220 and ATTul_0_4G13170 and ATTul_0_4G20280 and ATTul_0_4G36330 and ATTul_0_5G62220 and AtCg00510 and AtCg00630 and AtCg01060) or (ATTul_0_CG10200 and ATTul_0_CG10210 and ATTul_0_1G17210 and ATTul_0_1G37170 and ATTul_0_1G38110 and ATTul_0_1G51040 and ATTul_0_2G45570 and ATTul_0_3G25220 and ATTul_0_4G13170 and ATTul_0_4G20280 and ATTul_0_4G36330 and ATTul_0_5G62220 and AtCg00510 and AtCg00630 and AtCg01060) or (ATTul_0_CG10380 and ATTul_0_CG10390 and ATTul_0_1G17210 and ATTul_0_1G37170 and ATTul_0_1G38110 and ATTul_0_1G47880 and ATTul_0_1G51040 and ATTul_0_2G45570 and ATTul_0_4G13170 and ATTul_0_4G20280 and ATTul_0_4G36330 and ATTul_0_5G62220 and AtCg00510 and AtCg00630 and AtCg01060) or (ATTul_0_CG10290 and ATTul_0_CG10380 and ATTul_0_1G17210 and ATTul_0_1G37170 and ATTul_0_1G38110 and ATTul_0_1G47880 and ATTul_0_1G51040 and ATTul_0_2G45570 and ATTul_0_4G13170 and ATTul_0_4G20280 and ATTul_0_4G36330 and ATTul_0_5G62220 and AtCg00510 and AtCg00630 and AtCg01060) or (ATTul_0_CG10280 and ATTul_0_CG10390 and ATTul_0_1G17210 and ATTul_0_1G37170 and ATTul_0_1G38110 and ATTul_0_1G47880 and ATTul_0_1G51040 and ATTul_0_2G45570 and ATTul_0_4G13170 and ATTul_0_4G20280 and ATTul_0_4G36330 and ATTul_0_5G62220 and AtCg00510 and AtCg00630 and AtCg01060) or (ATTul_0_CG10210 and ATTul_0_CG10380 and ATTul_0_1G17210 and ATTul_0_1G37170 and ATTul_0_1G38110 and ATTul_0_1G47880 and ATTul_0_1G51040 and ATTul_0_2G45570 and ATTul_0_4G13170 and ATTul_0_4G20280 and ATTul_0_4G36330 and ATTul_0_5G62220 and AtCg00510 and AtCg00630 and AtCg01060) or (ATTul_0_CG10200 and ATTul_0_CG10390 and ATTul_0_1G17210 and ATTul_0_1G37170 and ATTul_0_1G38110 and ATTul_0_1G47880 and ATTul_0_1G51040 and ATTul_0_2G45570 and ATTul_0_4G13170 and ATTul_0_4G20280 and ATTul_0_4G36330 and ATTul_0_5G62220 and AtCg00510 and AtCg00630 and AtCg01060) or (ATTul_0_CG10280 and ATTul_0_CG10290 and ATTul_0_1G17210 and ATTul_0_1G37170 and ATTul_0_1G38110 and ATTul_0_1G47880 and ATTul_0_1G51040 and ATTul_0_2G45570 and ATTul_0_4G13170 and ATTul_0_4G20280 and ATTul_0_4G36330 and ATTul_0_5G62220 and AtCg00510 and AtCg00630 and AtCg01060) or (ATTul_0_CG10210 and ATTul_0_CG10280 and ATTul_0_1G17210 and ATTul_0_1G37170 and ATTul_0_1G38110 and ATTul_0_1G47880 and ATTul_0_1G51040 and ATTul_0_2G45570 and ATTul_0_4G13170 and ATTul_0_4G20280 and ATTul_0_4G36330 and ATTul_0_5G62220 and AtCg00510 and AtCg00630 and AtCg01060) or (ATTul_0_CG10200 and ATTul_0_CG10290 and ATTul_0_1G17210 and ATTul_0_1G37170 and ATTul_0_1G38110 and ATTul_0_1G47880 and ATTul_0_1G51040 and ATTul_0_2G45570 and ATTul_0_4G13170 and ATTul_0_4G20280 and ATTul_0_4G36330 and ATTul_0_5G62220 and AtCg00510 and AtCg00630 and AtCg01060) or (ATTul_0_CG10200 and ATTul_0_CG10210 and ATTul_0_1G17210 and ATTul_0_1G37170 and ATTul_0_1G38110 and ATTul_0_1G47880 and ATTul_0_1G51040 and ATTul_0_2G45570 and ATTul_0_4G13170 and ATTul_0_4G20280 and ATTul_0_4G36330 and ATTul_0_5G62220 and AtCg00510 and AtCg00630 and AtCg01060) or (ATTul_0_CG10380 and ATTul_0_CG10390 and ATTul_0_1G17210 and ATTul_0_1G37170 and ATTul_0_1G38110 and ATTul_0_1G51040 and ATTul_0_2G20230 and ATTul_0_2G45570 and ATTul_0_3G25220 and ATTul_0_4G13170 and ATTul_0_4G20280 and ATTul_0_5G62220 and AtCg00510 and AtCg00630 and AtCg01060) or (ATTul_0_CG10290 and ATTul_0_CG10380 and ATTul_0_1G17210 and ATTul_0_1G37170 and ATTul_0_1G38110 and ATTul_0_1G51040 and ATTul_0_2G20230 and ATTul_0_2G45570 and ATTul_0_3G25220 and ATTul_0_4G13170 and ATTul_0_4G20280 and ATTul_0_5G62220 and AtCg00510 and AtCg00630 and AtCg01060) or (ATTul_0_CG10280 and ATTul_0_CG10390 and ATTul_0_1G17210 and ATTul_0_1G37170 and ATTul_0_1G38110 and ATTul_0_1G51040 and ATTul_0_2G20230 and ATTul_0_2G45570 and ATTul_0_3G25220 and ATTul_0_4G13170 and ATTul_0_4G20280 and ATTul_0_5G62220 and AtCg00510 and AtCg00630 and AtCg01060) or (ATTul_0_CG10210 and ATTul_0_CG10380 and ATTul_0_1G17210 and ATTul_0_1G37170 and ATTul_0_1G38110 and ATTul_0_1G51040 and ATTul_0_2G20230 and ATTul_0_2G45570 and ATTul_0_3G25220 and ATTul_0_4G13170 and ATTul_0_4G20280 and ATTul_0_5G62220 and AtCg00510 and AtCg00630 and AtCg01060) or (ATTul_0_CG10200 and ATTul_0_CG10390 and ATTul_0_1G17210 and ATTul_0_1G37170 and ATTul_0_1G38110 and ATTul_0_1G51040 and ATTul_0_2G20230 and ATTul_0_2G45570 and ATTul_0_3G25220 and ATTul_0_4G13170 and ATTul_0_4G20280 and ATTul_0_5G62220 and AtCg00510 and AtCg00630 and AtCg01060) or (ATTul_0_CG10280 and ATTul_0_CG10290 and ATTul_0_1G17210 and ATTul_0_1G37170 and ATTul_0_1G38110 and ATTul_0_1G51040 and ATTul_0_2G20230 and ATTul_0_2G45570 and ATTul_0_3G25220 and ATTul_0_4G13170 and ATTul_0_4G20280 and ATTul_0_5G62220 and AtCg00510 and AtCg00630 and AtCg01060) or (ATTul_0_CG10210 and ATTul_0_CG10280 and ATTul_0_1G17210 and ATTul_0_1G37170 and ATTul_0_1G38110 and ATTul_0_1G51040 and ATTul_0_2G20230 and ATTul_0_2G45570 and ATTul_0_3G25220 and ATTul_0_4G13170 and ATTul_0_4G20280 and ATTul_0_5G62220 and AtCg00510 and AtCg00630 and AtCg01060) or (ATTul_0_CG10200 and ATTul_0_CG10290 and ATTul_0_1G17210 and ATTul_0_1G37170 and ATTul_0_1G38110 and ATTul_0_1G51040 and ATTul_0_2G20230 and ATTul_0_2G45570 and ATTul_0_3G25220 and ATTul_0_4G13170 and ATTul_0_4G20280 and ATTul_0_5G62220 and AtCg00510 and AtCg00630 and AtCg01060) or (ATTul_0_CG10200 and ATTul_0_CG10210 and ATTul_0_1G17210 and ATTul_0_1G37170 and ATTul_0_1G38110 and ATTul_0_1G51040 and ATTul_0_2G20230 and ATTul_0_2G45570 and ATTul_0_3G25220 and ATTul_0_4G13170 and ATTul_0_4G20280 and ATTul_0_5G62220 and AtCg00510 and AtCg00630 and AtCg01060) or (ATTul_0_CG10380 and ATTul_0_CG10390 and ATTul_0_1G12090 and ATTul_0_1G17210 and ATTul_0_1G37170 and ATTul_0_1G38110 and ATTul_0_1G51040 and ATTul_0_2G45570 and ATTul_0_3G25220 and ATTul_0_4G20280 and ATTul_0_4G36330 and ATTul_0_5G62220 and AtCg00510 and AtCg00630 and AtCg01060) or (ATTul_0_CG10290 and ATTul_0_CG10380 and ATTul_0_1G12090 and ATTul_0_1G17210 and ATTul_0_1G37170 and ATTul_0_1G38110 and ATTul_0_1G51040 and ATTul_0_2G45570 and ATTul_0_3G25220 and ATTul_0_4G20280 and ATTul_0_4G36330 and ATTul_0_5G62220 and AtCg00510 and AtCg00630 and AtCg01060) or (ATTul_0_CG10280 and ATTul_0_CG10390 and ATTul_0_1G12090 and ATTul_0_1G17210 and ATTul_0_1G37170 and ATTul_0_1G38110 and ATTul_0_1G51040 and ATTul_0_2G45570 and ATTul_0_3G25220 and ATTul_0_4G20280 and ATTul_0_4G36330 and ATTul_0_5G62220 and AtCg00510 and AtCg00630 and AtCg01060) or (ATTul_0_CG10210 and ATTul_0_CG10380 and ATTul_0_1G12090 and ATTul_0_1G17210 and ATTul_0_1G37170 and ATTul_0_1G38110 and ATTul_0_1G51040 and ATTul_0_2G45570 and ATTul_0_3G25220 and ATTul_0_4G20280 and ATTul_0_4G36330 and ATTul_0_5G62220 and AtCg00510 and AtCg00630 and AtCg01060) or (ATTul_0_CG10200 and ATTul_0_CG10390 and ATTul_0_1G12090 and ATTul_0_1G17210 and ATTul_0_1G37170 and ATTul_0_1G38110 and ATTul_0_1G51040 and ATTul_0_2G45570 and ATTul_0_3G25220 and ATTul_0_4G20280 and ATTul_0_4G36330 and ATTul_0_5G62220 and AtCg00510 and AtCg00630 and AtCg01060) or (ATTul_0_CG10280 and ATTul_0_CG10290 and ATTul_0_1G12090 and ATTul_0_1G17210 and ATTul_0_1G37170 and ATTul_0_1G38110 and ATTul_0_1G51040 and ATTul_0_2G45570 and ATTul_0_3G25220 and ATTul_0_4G20280 and ATTul_0_4G36330 and ATTul_0_5G62220 and AtCg00510 and AtCg00630 and AtCg01060) or (ATTul_0_CG10210 and ATTul_0_CG10280 and ATTul_0_1G12090 and ATTul_0_1G17210 and ATTul_0_1G37170 and ATTul_0_1G38110 and ATTul_0_1G51040 and ATTul_0_2G45570 and ATTul_0_3G25220 and ATTul_0_4G20280 and ATTul_0_4G36330 and ATTul_0_5G62220 and AtCg00510 and AtCg00630 and AtCg01060) or (ATTul_0_CG10200 and ATTul_0_CG10290 and ATTul_0_1G12090 and ATTul_0_1G17210 and ATTul_0_1G37170 and ATTul_0_1G38110 and ATTul_0_1G51040 and ATTul_0_2G45570 and ATTul_0_3G25220 and ATTul_0_4G20280 and ATTul_0_4G36330 and ATTul_0_5G62220 and AtCg00510 and AtCg00630 and AtCg01060) or (ATTul_0_CG10200 and ATTul_0_CG10210 and ATTul_0_1G12090 and ATTul_0_1G17210 and ATTul_0_1G37170 and ATTul_0_1G38110 and ATTul_0_1G51040 and ATTul_0_2G45570 and ATTul_0_3G25220 and ATTul_0_4G20280 and ATTul_0_4G36330 and ATTul_0_5G62220 and AtCg00510 and AtCg00630 and AtCg01060) or (ATTul_0_CG10380 and ATTul_0_CG10390 and ATTul_0_1G17210 and ATTul_0_1G37170 and ATTul_0_1G38110 and ATTul_0_1G47880 and ATTul_0_1G51040 and ATTul_0_2G20230 and ATTul_0_2G45570 and ATTul_0_4G13170 and ATTul_0_4G20280 and ATTul_0_5G62220 and AtCg00510 and AtCg00630 and AtCg01060) or (ATTul_0_CG10290 and ATTul_0_CG10380 and ATTul_0_1G17210 and ATTul_0_1G37170 and ATTul_0_1G38110 and ATTul_0_1G47880 and ATTul_0_1G51040 and ATTul_0_2G20230 and ATTul_0_2G45570 and ATTul_0_4G13170 and ATTul_0_4G20280 and ATTul_0_5G62220 and AtCg00510 and AtCg00630 and AtCg01060) or (ATTul_0_CG10280 and ATTul_0_CG10390 and ATTul_0_1G17210 and ATTul_0_1G37170 and ATTul_0_1G38110 and ATTul_0_1G47880 and ATTul_0_1G51040 and ATTul_0_2G20230 and ATTul_0_2G45570 and ATTul_0_4G13170 and ATTul_0_4G20280 and ATTul_0_5G62220 and AtCg00510 and AtCg00630 and AtCg01060) or (ATTul_0_CG10210 and ATTul_0_CG10380 and ATTul_0_1G17210 and ATTul_0_1G37170 and ATTul_0_1G38110 and ATTul_0_1G47880 and ATTul_0_1G51040 and ATTul_0_2G20230 and ATTul_0_2G45570 and ATTul_0_4G13170 and ATTul_0_4G20280 and ATTul_0_5G62220 and AtCg00510 and AtCg00630 and AtCg01060) or (ATTul_0_CG10200 and ATTul_0_CG10390 and ATTul_0_1G17210 and ATTul_0_1G37170 and ATTul_0_1G38110 and ATTul_0_1G47880 and ATTul_0_1G51040 and ATTul_0_2G20230 and ATTul_0_2G45570 and ATTul_0_4G13170 and ATTul_0_4G20280 and ATTul_0_5G62220 and AtCg00510 and AtCg00630 and AtCg01060) or (ATTul_0_CG10280 and ATTul_0_CG10290 and ATTul_0_1G17210 and ATTul_0_1G37170 and ATTul_0_1G38110 and ATTul_0_1G47880 and ATTul_0_1G51040 and ATTul_0_2G20230 and ATTul_0_2G45570 and ATTul_0_4G13170 and ATTul_0_4G20280 and ATTul_0_5G62220 and AtCg00510 and AtCg00630 and AtCg01060) or (ATTul_0_CG10210 and ATTul_0_CG10280 and ATTul_0_1G17210 and ATTul_0_1G37170 and ATTul_0_1G38110 and ATTul_0_1G47880 and ATTul_0_1G51040 and ATTul_0_2G20230 and ATTul_0_2G45570 and ATTul_0_4G13170 and ATTul_0_4G20280 and ATTul_0_5G62220 and AtCg00510 and AtCg00630 and AtCg01060) or (ATTul_0_CG10200 and ATTul_0_CG10290 and ATTul_0_1G17210 and ATTul_0_1G37170 and ATTul_0_1G38110 and ATTul_0_1G47880 and ATTul_0_1G51040 and ATTul_0_2G20230 and ATTul_0_2G45570 and ATTul_0_4G13170 and ATTul_0_4G20280 and ATTul_0_5G62220 and AtCg00510 and AtCg00630 and AtCg01060) or (ATTul_0_CG10200 and ATTul_0_CG10210 and ATTul_0_1G17210 and ATTul_0_1G37170 and ATTul_0_1G38110 and ATTul_0_1G47880 and ATTul_0_1G51040 and ATTul_0_2G20230 and ATTul_0_2G45570 and ATTul_0_4G13170 and ATTul_0_4G20280 and ATTul_0_5G62220 and AtCg00510 and AtCg00630 and AtCg01060) or (ATTul_0_CG10380 and ATTul_0_CG10390 and ATTul_0_1G12090 and ATTul_0_1G17210 and ATTul_0_1G37170 and ATTul_0_1G38110 and ATTul_0_1G47880 and ATTul_0_1G51040 and ATTul_0_2G45570 and ATTul_0_4G20280 and ATTul_0_4G36330 and ATTul_0_5G62220 and AtCg00510 and AtCg00630 and AtCg01060) or (ATTul_0_CG10290 and ATTul_0_CG10380 and ATTul_0_1G12090 and ATTul_0_1G17210 and ATTul_0_1G37170 and ATTul_0_1G38110 and ATTul_0_1G47880 and ATTul_0_1G51040 and ATTul_0_2G45570 and ATTul_0_4G20280 and ATTul_0_4G36330 and ATTul_0_5G62220 and AtCg00510 and AtCg00630 and AtCg01060) or (ATTul_0_CG10280 and ATTul_0_CG10390 and ATTul_0_1G12090 and ATTul_0_1G17210 and ATTul_0_1G37170 and ATTul_0_1G38110 and ATTul_0_1G47880 and ATTul_0_1G51040 and ATTul_0_2G45570 and ATTul_0_4G20280 and ATTul_0_4G36330 and ATTul_0_5G62220 and AtCg00510 and AtCg00630 and AtCg01060) or (ATTul_0_CG10210 and ATTul_0_CG10380 and ATTul_0_1G12090 and ATTul_0_1G17210 and ATTul_0_1G37170 and ATTul_0_1G38110 and ATTul_0_1G47880 and ATTul_0_1G51040 and ATTul_0_2G45570 and ATTul_0_4G20280 and ATTul_0_4G36330 and ATTul_0_5G62220 and AtCg00510 and AtCg00630 and AtCg01060) or (ATTul_0_CG10200 and ATTul_0_CG10390 and ATTul_0_1G12090 and ATTul_0_1G17210 and ATTul_0_1G37170 and ATTul_0_1G38110 and ATTul_0_1G47880 and ATTul_0_1G51040 and ATTul_0_2G45570 and ATTul_0_4G20280 and ATTul_0_4G36330 and ATTul_0_5G62220 and AtCg00510 and AtCg00630 and AtCg01060) or (ATTul_0_CG10280 and ATTul_0_CG10290 and ATTul_0_1G12090 and ATTul_0_1G17210 and ATTul_0_1G37170 and ATTul_0_1G38110 and ATTul_0_1G47880 and ATTul_0_1G51040 and ATTul_0_2G45570 and ATTul_0_4G20280 and ATTul_0_4G36330 and ATTul_0_5G62220 and AtCg00510 and AtCg00630 and AtCg01060) or (ATTul_0_CG10210 and ATTul_0_CG10280 and ATTul_0_1G12090 and ATTul_0_1G17210 and ATTul_0_1G37170 and ATTul_0_1G38110 and ATTul_0_1G47880 and ATTul_0_1G51040 and ATTul_0_2G45570 and ATTul_0_4G20280 and ATTul_0_4G36330 and ATTul_0_5G62220 and AtCg00510 and AtCg00630 and AtCg01060) or (ATTul_0_CG10200 and ATTul_0_CG10290 and ATTul_0_1G12090 and ATTul_0_1G17210 and ATTul_0_1G37170 and ATTul_0_1G38110 and ATTul_0_1G47880 and ATTul_0_1G51040 and ATTul_0_2G45570 and ATTul_0_4G20280 and ATTul_0_4G36330 and ATTul_0_5G62220 and AtCg00510 and AtCg00630 and AtCg01060) or (ATTul_0_CG10200 and ATTul_0_CG10210 and ATTul_0_1G12090 and ATTul_0_1G17210 and ATTul_0_1G37170 and ATTul_0_1G38110 and ATTul_0_1G47880 and ATTul_0_1G51040 and ATTul_0_2G45570 and ATTul_0_4G20280 and ATTul_0_4G36330 and ATTul_0_5G62220 and AtCg00510 and AtCg00630 and AtCg01060) or (ATTul_0_CG10380 and ATTul_0_CG10390 and ATTul_0_1G12090 and ATTul_0_1G17210 and ATTul_0_1G37170 and ATTul_0_1G38110 and ATTul_0_1G51040 and ATTul_0_2G20230 and ATTul_0_2G45570 and ATTul_0_3G25220 and ATTul_0_4G20280 and ATTul_0_5G62220 and AtCg00510 and AtCg00630 and AtCg01060) or (ATTul_0_CG10290 and ATTul_0_CG10380 and ATTul_0_1G12090 and ATTul_0_1G17210 and ATTul_0_1G37170 and ATTul_0_1G38110 and ATTul_0_1G51040 and ATTul_0_2G20230 and ATTul_0_2G45570 and ATTul_0_3G25220 and ATTul_0_4G20280 and ATTul_0_5G62220 and AtCg00510 and AtCg00630 and AtCg01060) or (ATTul_0_CG10280 and ATTul_0_CG10390 and ATTul_0_1G12090 and ATTul_0_1G17210 and ATTul_0_1G37170 and ATTul_0_1G38110 and ATTul_0_1G51040 and ATTul_0_2G20230 and ATTul_0_2G45570 and ATTul_0_3G25220 and ATTul_0_4G20280 and ATTul_0_5G62220 and AtCg00510 and AtCg00630 and AtCg01060) or (ATTul_0_CG10210 and ATTul_0_CG10380 and ATTul_0_1G12090 and ATTul_0_1G17210 and ATTul_0_1G37170 and ATTul_0_1G38110 and ATTul_0_1G51040 and ATTul_0_2G20230 and ATTul_0_2G45570 and ATTul_0_3G25220 and ATTul_0_4G20280 and ATTul_0_5G62220 and AtCg00510 and AtCg00630 and AtCg01060) or (ATTul_0_CG10200 and ATTul_0_CG10390 and ATTul_0_1G12090 and ATTul_0_1G17210 and ATTul_0_1G37170 and ATTul_0_1G38110 and ATTul_0_1G51040 and ATTul_0_2G20230 and ATTul_0_2G45570 and ATTul_0_3G25220 and ATTul_0_4G20280 and ATTul_0_5G62220 and AtCg00510 and AtCg00630 and AtCg01060) or (ATTul_0_CG10280 and ATTul_0_CG10290 and ATTul_0_1G12090 and ATTul_0_1G17210 and ATTul_0_1G37170 and ATTul_0_1G38110 and ATTul_0_1G51040 and ATTul_0_2G20230 and ATTul_0_2G45570 and ATTul_0_3G25220 and ATTul_0_4G20280 and ATTul_0_5G62220 and AtCg00510 and AtCg00630 and AtCg01060) or (ATTul_0_CG10210 and ATTul_0_CG10280 and ATTul_0_1G12090 and ATTul_0_1G17210 and ATTul_0_1G37170 and ATTul_0_1G38110 and ATTul_0_1G51040 and ATTul_0_2G20230 and ATTul_0_2G45570 and ATTul_0_3G25220 and ATTul_0_4G20280 and ATTul_0_5G62220 and AtCg00510 and AtCg00630 and AtCg01060) or (ATTul_0_CG10200 and ATTul_0_CG10290 and ATTul_0_1G12090 and ATTul_0_1G17210 and ATTul_0_1G37170 and ATTul_0_1G38110 and ATTul_0_1G51040 and ATTul_0_2G20230 and ATTul_0_2G45570 and ATTul_0_3G25220 and ATTul_0_4G20280 and ATTul_0_5G62220 and AtCg00510 and AtCg00630 and AtCg01060) or (ATTul_0_CG10200 and ATTul_0_CG10210 and ATTul_0_1G12090 and ATTul_0_1G17210 and ATTul_0_1G37170 and ATTul_0_1G38110 and ATTul_0_1G51040 and ATTul_0_2G20230 and ATTul_0_2G45570 and ATTul_0_3G25220 and ATTul_0_4G20280 and ATTul_0_5G62220 and AtCg00510 and AtCg00630 and AtCg01060) or (ATTul_0_CG10380 and ATTul_0_CG10390 and ATTul_0_1G12090 and ATTul_0_1G17210 and ATTul_0_1G37170 and ATTul_0_1G38110 and ATTul_0_1G47880 and ATTul_0_1G51040 and ATTul_0_2G20230 and ATTul_0_2G45570 and ATTul_0_4G20280 and ATTul_0_5G62220 and AtCg00510 and AtCg00630 and AtCg01060) or (ATTul_0_CG10290 and ATTul_0_CG10380 and ATTul_0_1G12090 and ATTul_0_1G17210 and ATTul_0_1G37170 and ATTul_0_1G38110 and ATTul_0_1G47880 and ATTul_0_1G51040 and ATTul_0_2G20230 and ATTul_0_2G45570 and ATTul_0_4G20280 and ATTul_0_5G62220 and AtCg00510 and AtCg00630 and AtCg01060) or (ATTul_0_CG10280 and ATTul_0_CG10390 and ATTul_0_1G12090 and ATTul_0_1G17210 and ATTul_0_1G37170 and ATTul_0_1G38110 and ATTul_0_1G47880 and ATTul_0_1G51040 and ATTul_0_2G20230 and ATTul_0_2G45570 and ATTul_0_4G20280 and ATTul_0_5G62220 and AtCg00510 and AtCg00630 and AtCg01060) or (ATTul_0_CG10210 and ATTul_0_CG10380 and ATTul_0_1G12090 and ATTul_0_1G17210 and ATTul_0_1G37170 and ATTul_0_1G38110 and ATTul_0_1G47880 and ATTul_0_1G51040 and ATTul_0_2G20230 and ATTul_0_2G45570 and ATTul_0_4G20280 and ATTul_0_5G62220 and AtCg00510 and AtCg00630 and AtCg01060) or (ATTul_0_CG10200 and ATTul_0_CG10390 and ATTul_0_1G12090 and ATTul_0_1G17210 and ATTul_0_1G37170 and ATTul_0_1G38110 and ATTul_0_1G47880 and ATTul_0_1G51040 and ATTul_0_2G20230 and ATTul_0_2G45570 and ATTul_0_4G20280 and ATTul_0_5G62220 and AtCg00510 and AtCg00630 and AtCg01060) or (ATTul_0_CG10280 and ATTul_0_CG10290 and ATTul_0_1G12090 and ATTul_0_1G17210 and ATTul_0_1G37170 and ATTul_0_1G38110 and ATTul_0_1G47880 and ATTul_0_1G51040 and ATTul_0_2G20230 and ATTul_0_2G45570 and ATTul_0_4G20280 and ATTul_0_5G62220 and AtCg00510 and AtCg00630 and AtCg01060) or (ATTul_0_CG10210 and ATTul_0_CG10280 and ATTul_0_1G12090 and ATTul_0_1G17210 and ATTul_0_1G37170 and ATTul_0_1G38110 and ATTul_0_1G47880 and ATTul_0_1G51040 and ATTul_0_2G20230 and ATTul_0_2G45570 and ATTul_0_4G20280 and ATTul_0_5G62220 and AtCg00510 and AtCg00630 and AtCg01060) or (ATTul_0_CG10200 and ATTul_0_CG10290 and ATTul_0_1G12090 and ATTul_0_1G17210 and ATTul_0_1G37170 and ATTul_0_1G38110 and ATTul_0_1G47880 and ATTul_0_1G51040 and ATTul_0_2G20230 and ATTul_0_2G45570 and ATTul_0_4G20280 and ATTul_0_5G62220 and AtCg00510 and AtCg00630 and AtCg01060) or (ATTul_0_CG10200 and ATTul_0_CG10210 and ATTul_0_1G12090 and ATTul_0_1G17210 and ATTul_0_1G37170 and ATTul_0_1G38110 and ATTul_0_1G47880 and ATTul_0_1G51040 and ATTul_0_2G20230 and ATTul_0_2G45570 and ATTul_0_4G20280 and ATTul_0_5G62220 and AtCg00510 and AtCg00630 and AtCg01060) or (ATTul_0_CG10380 and ATTul_0_CG10390 and ATTul_0_1G17210 and ATTul_0_1G37170 and ATTul_0_1G38110 and ATTul_0_1G51040 and ATTul_0_2G45570 and ATTul_0_3G25220 and ATTul_0_4G13170 and ATTul_0_4G20280 and ATTul_0_4G36330 and ATTul_0_5G62220 and AtCg00510 and AtCg00630 and AtCg01060).
- 2 Monodehydroascorbate <=> Ascorbate + Dehydroascorbate in the chloroplast. rxn02280 (EC 1.11.1.11), encoded by ATTul_0_1G69810 or ATTul_0_4G16350.
- Hydrogen peroxide + 2 Ascorbate => 2 H2O, water + 2 Monodehydroascorbate in the chloroplast. L-ascorbate peroxidase (EC 1.11.1.11), encoded by ATTul_0_1G69810 or ATTul_0_4G16350.

Subsystem: Water-water cycle